AGORA2 Escherichia coli O45 H2 str 03 EN 705: Folate metabolism
Organism: Escherichia coli O45 H2 str 03 EN 705
24 reactions and 19 genes.

reaction | equation | compartment | EC | gene rule | PMID
ADCS: 4-amino-4-deoxychorismate synthase | chorismate + L-glutamine → 4-amino-4-deoxychorismate + L-glutamate | cytosol | 2.6.1.85 | 1078033.4.5262_22.peg or 1078033.4.699_21.peg | -
ADCL: 4-aminobenzoate synthase | 4-amino-4-deoxychorismate → 4-Aminobenzoate + H+ + Pyruvate | cytosol | 4.1.3.38 | 1078033.4.2407.peg | -
DHPS: dihydropteroate synthase | 2-Amino-4-hydroxy-6-hydroxymethyl-7,8-dihydropteridine + 4-Aminobenzoate → Dihydropteroate + H2O | cytosol | 2.5.1.15 | KEU_RS0108625 | -
DHFS: dihydrofolate synthase | ATP + Dihydropteroate + L-glutamate → ADP + 7,8-Dihydrofolate + H+ + phosphate | cytosol | 6.3.2.12 | 1078033.4.3384_11_19.peg | -
DHFOR2: dihydrofolate reductase | 7,8-Dihydrofolate + NADP+ ⇌ Folate + NADPH | cytosol | 1.5.1.3 | KEU_RS0110605 or KEU_RS0100920 | -
DHFR: Dihydrofolate Reductase | 7,8-Dihydrofolate + H+ + NADPH ⇌ NADP+ + 5,6,7,8-Tetrahydrofolate | cytosol | 1.5.1.3 | 1078033.4.194_12.peg | -
FPGS_tm: TetrahydrofolateL-glutamate gamma-ligase (ADP-forming) | ATP + L-glutamate + 5,6,7,8-Tetrahydrofolate → ADP + H+ + phosphate + Tetrahydrofolyl-[Glu](2) | cytosol | 6.3.2.17 | 1078033.4.3384_11_19.peg | -
FOLD3: dihydropteroate synthase | 2-Amino-4-hydroxy-6-hydroxymethyl-7,8-dihydropteridine diphosphate + 4-Aminobenzoate → Dihydropteroate + Diphosphate | cytosol | 2.5.1.15 | 1078033.4.1734.peg | -
FPGS7: Folylpolyglutamate Synthetase (10Fthf) | 10-Formyltetrahydrofolate + ATP + 4 L-glutamate → 10-formyltetrahydrofolate-[Glu](5) + ADP + 3 H2O + H+ + phosphate | cytosol | 6.3.2.17 | KEU_RS0117175 and KEU_RS0117175 | -
AKP1: alkaline phosphatase (Dihydroneopterin) | 7,8-dihydroneopterin 3-triphosphate(4-) + 3 H2O → Dihydroneopterin + 2 H+ + 3 phosphate | cytosol | 3.1.3.1 | KEU_RS0114150 | -
DHNPA: dihydroneopterin aldolase | Dihydroneopterin → 2-Amino-4-hydroxy-6-hydroxymethyl-7,8-dihydropteridine + glycolaldehyde | cytosol | 4.1.2.25 | 1078033.4.3419_7.peg | -
HPPK: 2-amino-4-hydroxy-6-hydroxymethyldihydropteridine diphosphokinase | 2-Amino-4-hydroxy-6-hydroxymethyl-7,8-dihydropteridine + ATP → 2-Amino-4-hydroxy-6-hydroxymethyl-7,8-dihydropteridine diphosphate + AMP + H+ | cytosol | 2.7.6.3 | 1078033.4.99.peg | -
DAPMDH: Meso-diaminopimelate D-dehydrogenase | meso-2,6-Diaminoheptanedioate + H2O + NADP+ ⇌ H+ + L-2-Amino-6-oxopimelate + NADPH + Ammonium | cytosol | 1.4.1.16 | 1078033.4.2576.peg | -
DNTPPA: Dihydroneopterin triphosphate pyrophosphatase | 7,8-dihydroneopterin 3-triphosphate(4-) + H2O → Dihydroneopterin monophosphate + H+ + Diphosphate | cytosol | 3.6.1.- | - | -
DNMPPA: Dihydroneopterin monophosphate dephosphorylase | Dihydroneopterin monophosphate + H2O → Dihydroneopterin + phosphate | cytosol | 3.6.1.- | - | -
FTHFCL: 5-Formethyltetrahydrofolate Cyclo-Ligase | 5-formyltetrahydrofolate(2-) + ATP → ADP + 5,10-Methenyltetrahydrofolate + phosphate | cytosol | 6.3.3.2 | KEU_RS0111860 | -
MTHFC: Methenyltetrahydrofolate Cyclohydrolase | H2O + 5,10-Methenyltetrahydrofolate ⇌ 10-Formyltetrahydrofolate + H+ | cytosol | 3.5.4.9 | KEU_RS0123755 and KEU_RS0123755 | -
FTHFD: formyltetrahydrofolate deformylase | 10-Formyltetrahydrofolate + H2O → Formate + H+ + 5,6,7,8-Tetrahydrofolate | cytosol | 3.5.1.10 | KEU_RS0115110 | -
MTHFD: Methylenetetrahydrofolate Dehydrogenase (NADP) | 5,10-Methylenetetrahydrofolate + NADP+ ⇌ 5,10-Methenyltetrahydrofolate + NADPH | cytosol | 1.5.1.5 | KEU_RS0123755 and KEU_RS0123755 | -
METFR: methylenetetrahydrofolate reductase NADPH2 | 5-Methyltetrahydrofolate + NADP+ ⇌ 2 H+ + 5,10-Methylenetetrahydrofolate + NADPH | cytosol | 1.5.1.20 | KEU_RS0113760 | -
r0120: GTP 7, 8-8, 9-Dihydrolase | GTP + H2O → Formamidopyrimidine nucleoside triphosphate | cytosol | 3.5.4.16 | KEU_RS0116420 | -
r0775: Formamidopyrimidine Nucleoside Triphosphate 7, 8-8, 9-Dihydrolase | Formamidopyrimidine nucleoside triphosphate + H2O → 2,5-Diaminopyrimidine nucleoside triphosphate + Formate + H+ | cytosol | 3.5.4.16 | KEU_RS0116420 | -
r0777: GTP 7, 8-8, 9-Dihydrolase | 2,5-Diaminopyrimidine nucleoside triphosphate → 2,5-Diamino-6-(5-triphosphoryl-3,4-trihydroxy-2-oxopentyl)- amino-4-oxopyrimidine | cytosol | 3.5.4.16 | KEU_RS0116420 | -
r0708: 2-Amino-4-Hydroxy-6- (Erythro-1, 2, 3-Trihydroxypropyl) Dihydropteridine Triphosphate 7, 8-8, 9-Dihydrolase | 7,8-dihydroneopterin 3-triphosphate(4-) + H2O → 2,5-Diamino-6-(5-triphosphoryl-3,4-trihydroxy-2-oxopentyl)- amino-4-oxopyrimidine | cytosol | 3.5.4.16 | KEU_RS0116420 | -

Genes: 1078033.4.2407.peg, 1078033.4.5262_22.peg, 1078033.4.699_21.peg, KEU_RS0114150, 1078033.4.2576.peg, KEU_RS0110605, KEU_RS0100920, 1078033.4.194_12.peg, 1078033.4.3384_11_19.peg, 1078033.4.3419_7.peg, KEU_RS0108625, 1078033.4.1734.peg, KEU_RS0117175, KEU_RS0111860, KEU_RS0115110, 1078033.4.99.peg, KEU_RS0113760, KEU_RS0123755, KEU_RS0116420